One subsystem of output (mishakula-group/BioEMMA_article), a genome-scale metabolic model of an organism or community that the file does not name: 6 reactions and 13 genes.

1. ATP:4-amino-5-hydroxymethyl-2-methylpyrimidine 5-phosphotransferase, EC 2.7.1.49
   ATP + Toxopyrimidine => H+ + ADP + 4-Amino-5-phosphomethyl-2-methylpyrimidine  (cytosol)
   Genes: BJKHBEAE_01289 or BJKHBEAE_02576
   KEGG R03471; MetaNetX MNXR100664

2. ATP:4-amino-2-methyl-5-phosphomethylpyrimidine phosphotransferase, EC 2.7.4.7
   H+ + ATP + 4-Amino-5-phosphomethyl-2-methylpyrimidine <=> ADP + 4-Amino-2-methyl-5-diphosphomethylpyrimidine  (cytosol)
   Genes: BJKHBEAE_02576
   KEGG R04509; MetaNetX MNXR103045

3. 2-methyl-4-amino-5-hydroxymethylpyrimidine-diphosphate:4-methyl-5-(2-phosphoethyl)-thiazole 2-methyl-4-aminopyridine-5-methenyltransferase, EC 2.5.1.3
   4-Methyl-5--2-phosphoethyl-thiazole + 4-Amino-2-methyl-5-diphosphomethylpyrimidine => PPi + Thiamine phosphate  (cytosol)
   Genes: BJKHBEAE_04064
   KEGG R03223; MetaNetX MNXR104908

4. thiamin monophosphate phosphohydrolase, EC 3.1.3.1
   H2O + Thiamine phosphate => Phosphate + Thiamin  (cytosol)
   Genes: BJKHBEAE_00222 or BJKHBEAE_00422 or BJKHBEAE_00796 or BJKHBEAE_01741 or BJKHBEAE_01964 or BJKHBEAE_02066 or BJKHBEAE_02450 or BJKHBEAE_03450 or BJKHBEAE_03599
   KEGG R02135; MetaNetX MNXR104823

5. thiamine-phosphate diphosphorylase, EC 2.5.1.3
   H+ + 4-Amino-2-methyl-5-diphosphomethylpyrimidine + 2-(2-Carboxy-4-methylthiazol-5-yl)ethyl phosphate => PPi + CO2 + Thiamine phosphate  (cytosol)
   Genes: BJKHBEAE_04064

6. ATP:4-methyl-5-(2-hydroxyethyl)-thiazole 2-phosphotransferase, EC 2.7.1.50
   ATP + 4-Methyl-5--2-hydroxyethyl-thiazole => H+ + ADP + 4-Methyl-5--2-phosphoethyl-thiazole  (cytosol)
   Genes: BJKHBEAE_02577
   KEGG R04448; MetaNetX MNXR100611

Genes: BJKHBEAE_00222, BJKHBEAE_00422, BJKHBEAE_00796, BJKHBEAE_01741, BJKHBEAE_01964, BJKHBEAE_02066, BJKHBEAE_02450, BJKHBEAE_03450, BJKHBEAE_03599, BJKHBEAE_04064, BJKHBEAE_01289, BJKHBEAE_02576, BJKHBEAE_02577

Subsystem: thiamine salvage IV (yeast)